Mada85 (Talon-Jost/SynCom): 4-nitrophenol degradation II
Organism: an organism or community that the file does not name
3 reactions and 6 genes.

reaction | equation | compartment | EC | gene rule | PMID
rxn02141_c0: 3-oxoadipate:NAD+ oxidoreductase | H+ + NADH + Maleylacetate => NAD + 3-Oxoadipate | cytosol | 1.3.1.32 | gnl_DSMZ_unitig_0_quiver_consensus_1029175_1030635 or gnl_DSMZ_unitig_0_quiver_consensus_1041506_1042924 or gnl_DSMZ_unitig_0_quiver_consensus_1611197_1609722 or gnl_DSMZ_unitig_0_quiver_consensus_2522823_2521333 or gnl_DSMZ_unitig_0_quiver_consensus_2972428_2973930 or gnl_DSMZ_unitig_0_quiver_consensus_3159363_3157924 | -
rxn02142_c0: 3-oxoadipate:NADP+ oxidoreductase | H+ + NADPH + Maleylacetate => NADP + 3-Oxoadipate | cytosol | 1.3.1.32 | gnl_DSMZ_unitig_0_quiver_consensus_1029175_1030635 or gnl_DSMZ_unitig_0_quiver_consensus_1041506_1042924 or gnl_DSMZ_unitig_0_quiver_consensus_1611197_1609722 or gnl_DSMZ_unitig_0_quiver_consensus_2522823_2521333 or gnl_DSMZ_unitig_0_quiver_consensus_2972428_2973930 or gnl_DSMZ_unitig_0_quiver_consensus_3159363_3157924 | -
rxn16086_c0: maleylacetate reductase | H+ + NADH + 5-Methylmaleylacetate => NAD + 2-Methyl-3-oxoadipate | cytosol | 1.3.1.32 | gnl_DSMZ_unitig_0_quiver_consensus_1029175_1030635 or gnl_DSMZ_unitig_0_quiver_consensus_1041506_1042924 or gnl_DSMZ_unitig_0_quiver_consensus_1611197_1609722 or gnl_DSMZ_unitig_0_quiver_consensus_2522823_2521333 or gnl_DSMZ_unitig_0_quiver_consensus_2972428_2973930 or gnl_DSMZ_unitig_0_quiver_consensus_3159363_3157924 | -